Alanine and aspartate metabolism in Staphylococcus lugdunensis VCU139
Subsystem of AGORA2 Staphylococcus lugdunensis VCU139, a genome-scale metabolic model of Staphylococcus lugdunensis VCU139, version 2.01. It holds 10 reactions and 18 genes.

1. Alanine dehydrogenase (EC 1.4.1.1)
   L-alanine + Water + Nicotinamide adenine dinucleotide <=> proton + Nicotinamide adenine dinucleotide - reduced + Ammonium + Pyruvate  (cytosol)
   Genes: AL499_RS05635 or ald or SEVCU139_RS10635 or SEVCU139_RS07635

2. ala-L[c]:3-oxopropanoate aminotransferase, EC 2.6.1.18
   2-methyl-3-oxopropanoate + L-alanine <=> (S)-3-aminoisobutyric acid + Pyruvate  (cytosol)
   Genes: dat

3. Alanine Racemase, EC 5.1.1.1
   L-alanine <=> D-alanine  (cytosol)
   Genes: AL499_RS10710 or SEVCU139_RS02275 or alr or AL499_RS01825

4. D-alanine--D-alanine ligase (EC 6.3.2.4)
   2 D-alanine + ATP => ADP + D-Alanyl-D-alanine + proton + hydrogenphosphate  (cytosol)

5. D-Aspartate:2-oxoglutarate aminotransferase
   4-hydroxy-2-oxoglutarate(2-) + D-aspartate <=> erythro-4-hydroxy-L-glutamate(1-) + Oxaloacetate  (cytosol)
   Genes: dat

6. Aspartate Transaminase, EC 2.6.1.1
   2-Oxoglutarate + L-aspartate <=> L-glutamate + Oxaloacetate  (cytosol)
   Genes: SEVCU139_RS08370 or SEVCU139_RS06590

7. N-Acetyl-L-Aspartate Amidohydrolase, EC 3.5.1.15
   N-acetyl-L-aspartate(2-) + Water => Acetate + L-aspartate  (cytosol)
   Genes: SEVCU139_RS08295

8. Argininosuccinate Synthase, EC 6.3.4.5
   L-aspartate + ATP + L-citrulline => AMP + N(omega)-(L-Arginino)succinate + proton + Diphosphate  (cytosol)
   Genes: AL499_RS03820 or SEVCU139_RS11950

9. Argininosuccinate Lyase, EC 4.3.2.1
   N(omega)-(L-Arginino)succinate <=> L-arginine + Fumarate  (cytosol)
   Genes: argH or SEVCU139_RS11955

10. L-Asparagine Amidohydrolase / Cyanoamino Acid Metabolism / Nitrogen Metabolism Ec:3.5.1.1 Ec:3.5.1.38
   L-asparagine + Water => L-aspartate + Ammonium  (cytosol)
   Genes: WP_002492331.1 or SEVCU139_RS04635

Genes: AL499_RS05635, ald, SEVCU139_RS10635, SEVCU139_RS07635, AL499_RS10710, SEVCU139_RS02275, alr, AL499_RS01825, argH, SEVCU139_RS11955, AL499_RS03820, SEVCU139_RS11950, SEVCU139_RS08370, SEVCU139_RS06590, dat, SEVCU139_RS08295, WP_002492331.1, SEVCU139_RS04635